Pathway: Biosynthesis of cofactors - Myroides albus
KEGG pathway mals01240
Organism: Myroides albus (Prokaryotes > Bacteria > Bacteroidota > Myroides)
Genes are placed on KEGG's reference pathway by orthology. The organism may not use every step.
Class: Pathway map

## Heme biosynthesis, plants and bacteria, glutamate => heme (module M00121, complete in this genome)
Step 1: L-Glutamate => L-Glutamyl-tRNA(Glu). tRNA(Glu) + L-Glutamate + ATP <=> L-Glutamyl-tRNA(Glu) + Diphosphate + AMP (R05578, EC 6.1.1.17). Catalysed by glutamyl-tRNA synthetase: gltX (NWE55_07315).
Step 2: L-Glutamyl-tRNA(Glu) => (S)-4-Amino-5-oxopentanoate. L-Glutamyl-tRNA(Glu) + NADPH + H+ <=> (S)-4-Amino-5-oxopentanoate + tRNA(Glu) + NADP+ (R04109, EC 1.2.1.70). Catalysed by glutamyl-tRNA reductase: hemA (NWE55_08285).
Step 3: (S)-4-Amino-5-oxopentanoate => 5-Aminolevulinate. 5-Aminolevulinate <=> (S)-4-Amino-5-oxopentanoate (R02272, EC 5.4.3.8). Catalysed by glutamate-1-semialdehyde 2,1-aminomutase: hemL (NWE55_05400).
Step 4: 5-Aminolevulinate => Porphobilinogen. 2 5-Aminolevulinate <=> Porphobilinogen + 2 H2O (R00036, EC 4.2.1.24). Catalysed by porphobilinogen synthase: hemB (NWE55_08315).
Step 5: Porphobilinogen => Hydroxymethylbilane. 4 Porphobilinogen + H2O <=> Hydroxymethylbilane + 4 Ammonia (R00084, EC 2.5.1.61). Catalysed by hydroxymethylbilane synthase: hemC (NWE55_08290).
Step 6: Hydroxymethylbilane => Uroporphyrinogen III. Hydroxymethylbilane <=> Uroporphyrinogen III + H2O (R03165, EC 4.2.1.75). Catalysed by uroporphyrinogen-III synthase: NWE55_05860, NWE55_08295.
Step 7: Uroporphyrinogen III => Coproporphyrinogen III. Uroporphyrinogen III <=> Coproporphyrinogen III + 4 CO2 (R03197, EC 4.1.1.37). Catalysed by uroporphyrinogen decarboxylase: hemE (NWE55_08300).
Step 8: Coproporphyrinogen III => Protoporphyrinogen IX. Coproporphyrinogen III + Oxygen <=> Protoporphyrinogen IX + 2 CO2 + 2 H2O (R03220, EC 1.3.3.3). Catalysed by coproporphyrinogen III oxidase: hemF (NWE55_08310). Alternatively: Coproporphyrinogen III + 2 S-Adenosyl-L-methionine <=> Protoporphyrinogen IX + 2 CO2 + 2 L-Methionine + 2 5'-Deoxyadenosine (R06895, EC 1.3.98.3). Catalysed by oxygen-independent coproporphyrinogen III oxidase: hemN (NWE55_15365).
Step 9: Protoporphyrinogen IX => Protoporphyrin. Protoporphyrinogen IX + 3 Acceptor <=> Protoporphyrin + 3 Reduced acceptor (R12605, EC 1.3.99.-). Catalysed by protoporphyrinogen IX oxidase: NWE55_08270.
Step 10: Protoporphyrin => Heme. Protoporphyrin + Fe2+ <=> Heme + 2 H+ (R00310, EC 4.98.1.1). Catalysed by protoporphyrin/coproporphyrin ferrochelatase: hemH (NWE55_08275).

## Pyrimidine ribonucleotide biosynthesis, UMP => UDP/UTP,CDP/CTP (module M00052, complete in this genome)
Step 1: UMP <=> UDP. ATP + UMP <=> ADP + UDP (R00158, EC 2.7.4.22). Catalysed by uridylate kinase: pyrH (NWE55_09580).
Step 2: UDP <=> UTP. ATP + UDP <=> ADP + UTP (R00156, EC 2.7.4.6). Catalysed by nucleoside-diphosphate kinase: NWE55_02905.
Step 3: UTP => CTP. ATP + UTP + Ammonia <=> ADP + Orthophosphate + CTP (R00571, EC 6.3.4.2). Catalysed by CTP synthase: NWE55_15295. Alternatively: ATP + UTP + L-Glutamine + H2O <=> ADP + Orthophosphate + CTP + L-Glutamate (R00573, EC 6.3.4.2). Catalysed by CTP synthase: NWE55_15295.
Step 4: CTP <=> CDP. ATP + CDP <=> ADP + CTP (R00570, EC 2.7.4.6). Catalysed by nucleoside-diphosphate kinase: NWE55_02905.

## Coenzyme A biosynthesis, pantothenate => CoA (module M00120, complete in this genome)
Step 1: Pantothenate => D-4'-Phosphopantothenate. ATP + Pantothenate <=> ADP + D-4'-Phosphopantothenate (R03018, EC 2.7.1.33). Catalysed by type III pantothenate kinase: NWE55_10080.
Step 2: D-4'-Phosphopantothenate => (R)-4'-Phosphopantothenoyl-L-cysteine. CTP + D-4'-Phosphopantothenate + L-Cysteine <=> CMP + Diphosphate + (R)-4'-Phosphopantothenoyl-L-cysteine (R04231, EC 6.3.2.5). Catalysed by phosphopantothenoylcysteine decarboxylase / phosphopantothenate---cysteine ligase: coaBC (NWE55_03590).
Step 3: (R)-4'-Phosphopantothenoyl-L-cysteine => Pantetheine 4'-phosphate. (R)-4'-Phosphopantothenoyl-L-cysteine <=> Pantetheine 4'-phosphate + CO2 (R03269, EC 4.1.1.36). Catalysed by phosphopantothenoylcysteine decarboxylase / phosphopantothenate---cysteine ligase: coaBC.
Step 4: Pantetheine 4'-phosphate => Dephospho-CoA. ATP + Pantetheine 4'-phosphate <=> Diphosphate + Dephospho-CoA (R03035, EC 2.7.7.3). Catalysed by pantetheine-phosphate adenylyltransferase: coaD (NWE55_10750).
Step 5: Dephospho-CoA => CoA. ATP + Dephospho-CoA <=> ADP + CoA (R00130, EC 2.7.1.24). Catalysed by dephospho-CoA kinase: coaE (NWE55_00115).

## Adenine ribonucleotide biosynthesis, IMP => ADP,ATP (module M00049, complete in this genome)
Step 1: IMP => N6-(1,2-Dicarboxyethyl)-AMP. GTP + IMP + L-Aspartate <=> GDP + Orthophosphate + N6-(1,2-Dicarboxyethyl)-AMP (R01135, EC 6.3.4.4). Catalysed by adenylosuccinate synthase: NWE55_12270.
Step 2: N6-(1,2-Dicarboxyethyl)-AMP => AMP. N6-(1,2-Dicarboxyethyl)-AMP <=> Fumarate + AMP (R01083, EC 4.3.2.2). Catalysed by adenylosuccinate lyase: purB (NWE55_10785).
Step 3: AMP => ADP. ATP + AMP <=> 2 ADP (R00127, EC 2.7.4.3). Catalysed by adenylate kinase: NWE55_04935.
Step 4: ADP => ATP. ATP + NDP <=> ADP + Nucleoside triphosphate (R00331, EC 2.7.4.6). Catalysed by nucleoside-diphosphate kinase: NWE55_02905.

## C1-unit interconversion, prokaryotes (module M00140, complete in this genome)
Step 1: Tetrahydrofolate => 5,10-Methylenetetrahydrofolate. 5,10-Methylenetetrahydrofolate + Glycine + H2O <=> Tetrahydrofolate + L-Serine (R00945, EC 2.1.2.1). Catalysed by glycine hydroxymethyltransferase: NWE55_16215.
Step 2: 5,10-Methylenetetrahydrofolate <=> 5,10-Methenyltetrahydrofolate. 5,10-Methylenetetrahydrofolate + NADP+ <=> 5,10-Methenyltetrahydrofolate + NADPH (R01220, EC 1.5.1.5). Catalysed by methylenetetrahydrofolate dehydrogenase (NADP+) / methenyltetrahydrofolate cyclohydrolase: NWE55_11825.
Step 3: 5,10-Methenyltetrahydrofolate <=> 10-Formyltetrahydrofolate. 5,10-Methenyltetrahydrofolate + H2O <=> 10-Formyltetrahydrofolate + H+ (R01655, EC 3.5.4.9). Catalysed by methylenetetrahydrofolate dehydrogenase (NADP+) / methenyltetrahydrofolate cyclohydrolase: NWE55_11825.
Step 4: 10-Formyltetrahydrofolate => Tetrahydrofolate. Tetrahydrofolate + Formate + ATP <=> ADP + Orthophosphate + 10-Formyltetrahydrofolate (R00943, EC 6.3.4.3). Catalysed by formate--tetrahydrofolate ligase: NWE55_03360.

## Lipoic acid biosynthesis, plants and bacteria, octanoyl-ACP => dihydrolipoyl-E2/H (module M00881, complete in this genome)
Step 1: Octanoyl-[acp] => [Lipoyl-carrier protein E2]-N6-octanoyl-L-lysine. Octanoyl-[acp] + Lipoyl-carrier protein E2 <=> [Lipoyl-carrier protein E2]-N6-octanoyl-L-lysine + Acyl-carrier protein (R12427, EC 2.3.1.181). Catalysed by lipoyl(octanoyl) transferase: lipB (NWE55_05635).
Step 2: [Lipoyl-carrier protein E2]-N6-octanoyl-L-lysine => Enzyme N6-(dihydrolipoyl)lysine. [Lipoyl-carrier protein E2]-N6-octanoyl-L-lysine + [Fe-S] cluster scaffold protein carrying a [4Fe-4S]2+ cluster + 2 S-Adenosyl-L-methionine + 2 Reduced [2Fe-2S] ferredoxin + 8 H+ <=> Enzyme N6-(dihydrolipoyl)lysine + [Fe-S] cluster scaffold protein + 2 Hydrogen sulfide + 4 Fe2+ + 2 L-Methionine + 2 5'-Deoxyadenosine + 2 Oxidized [2Fe-2S] ferredoxin (R12423, EC 2.8.1.8). Catalysed by lipoyl synthase: lipA (NWE55_11575).
Step 3: From the substrate of step 1: Octanoyl-[acp] => [Glycine cleavage system H]-N6-octanoyl-L-lysine. Octanoyl-[acp] + Glycine cleavage system H <=> [Glycine cleavage system H]-N6-octanoyl-L-lysine + Acyl-carrier protein (R12428, EC 2.3.1.181). Catalysed by lipoyl(octanoyl) transferase: lipB.
Step 4: [Glycine cleavage system H]-N6-octanoyl-L-lysine => Dihydrolipoylprotein. [Glycine cleavage system H]-N6-octanoyl-L-lysine + [Fe-S] cluster scaffold protein carrying a [4Fe-4S]2+ cluster + 2 S-Adenosyl-L-methionine + 2 Reduced [2Fe-2S] ferredoxin + 8 H+ <=> Dihydrolipoylprotein + [Fe-S] cluster scaffold protein + 2 Hydrogen sulfide + 4 Fe2+ + 2 L-Methionine + 2 5'-Deoxyadenosine + 2 Oxidized [2Fe-2S] ferredoxin (R12424, EC 2.8.1.8). Catalysed by lipoyl synthase: lipA.

## Riboflavin biosynthesis, plants and bacteria, GTP => riboflavin/FMN/FAD (module M00125, partly present)
Step 1: GTP => 2,5-Diamino-6-(5-phospho-D-ribosylamino)pyrimidin-4(3H)-one. GTP + 4 H2O <=> Formate + 2,5-Diamino-6-(5-phospho-D-ribosylamino)pyrimidin-4(3H)-one + 2 Orthophosphate (R00425, EC 3.5.4.25). Catalysed by 3,4-dihydroxy 2-butanone 4-phosphate synthase / GTP cyclohydrolase II: ribB (NWE55_12785).
Step 2: 2,5-Diamino-6-(5-phospho-D-ribosylamino)pyrimidin-4(3H)-one => 5-Amino-6-(5'-phosphoribosylamino)uracil. 2,5-Diamino-6-(5-phospho-D-ribosylamino)pyrimidin-4(3H)-one + H2O <=> 5-Amino-6-(5'-phosphoribosylamino)uracil + Ammonia (R03459, EC 3.5.4.26). Catalysed by diaminohydroxyphosphoribosylaminopyrimidine deaminase / 5-amino-6-(5-phosphoribosylamino)uracil reductase: ribD (NWE55_12970).
Step 3: 5-Amino-6-(5'-phosphoribosylamino)uracil => 5-Amino-6-(5'-phospho-D-ribitylamino)uracil. 5-Amino-6-(5'-phospho-D-ribitylamino)uracil + NADP+ <=> 5-Amino-6-(5'-phosphoribosylamino)uracil + NADPH + H+ (R03458, EC 1.1.1.193). Catalysed by diaminohydroxyphosphoribosylaminopyrimidine deaminase / 5-amino-6-(5-phosphoribosylamino)uracil reductase: ribD.
Step 4: 5-Amino-6-(5'-phospho-D-ribitylamino)uracil => 5-Amino-6-(1-D-ribitylamino)uracil. Reaction R07280. No gene is listed for this step.
Step 5: New starting compound: D-Ribulose 5-phosphate => L-3,4-Dihydroxybutan-2-one 4-phosphate. D-Ribulose 5-phosphate <=> L-3,4-Dihydroxybutan-2-one 4-phosphate + Formate (R07281, EC 4.1.99.12). Catalysed by 3,4-dihydroxy 2-butanone 4-phosphate synthase: ribB (NWE55_15815); 3,4-dihydroxy 2-butanone 4-phosphate synthase / GTP cyclohydrolase II: ribB.
Step 6: 5-Amino-6-(1-D-ribitylamino)uracil + L-3,4-Dihydroxybutan-2-one 4-phosphate => 6,7-Dimethyl-8-(D-ribityl)lumazine. 5-Amino-6-(1-D-ribitylamino)uracil + L-3,4-Dihydroxybutan-2-one 4-phosphate <=> 6,7-Dimethyl-8-(D-ribityl)lumazine + 2 H2O + Orthophosphate (R04457, EC 2.5.1.78). Catalysed by 6,7-dimethyl-8-ribityllumazine synthase: ribH (NWE55_03985).
Step 7: 6,7-Dimethyl-8-(D-ribityl)lumazine => Riboflavin. 2 6,7-Dimethyl-8-(D-ribityl)lumazine <=> Riboflavin + 5-Amino-6-(1-D-ribitylamino)uracil (R00066, EC 2.5.1.9). Catalysed by riboflavin synthase: NWE55_06360.
Step 8: Riboflavin => FMN. ATP + Riboflavin <=> ADP + FMN (R00549, EC 2.7.1.26). Catalysed by riboflavin kinase / FMN adenylyltransferase: NWE55_06305.
Step 9: FMN => FAD. ATP + FMN <=> Diphosphate + FAD (R00161, EC 2.7.7.2). Catalysed by riboflavin kinase / FMN adenylyltransferase: NWE55_06305.

## Menaquinone biosynthesis, chorismate (+ polyprenyl-PP) => menaquinol (module M00116, partly present)
Step 1: Chorismate <=> Isochorismate. Reaction R01717. No gene is listed for this step.
Step 2: Isochorismate => 2-Succinyl-5-enolpyruvyl-6-hydroxy-3-cyclohexene-1-carboxylate. Isochorismate + 2-Oxoglutarate <=> 2-Succinyl-5-enolpyruvyl-6-hydroxy-3-cyclohexene-1-carboxylate + CO2 (R08165, EC 2.2.1.9). Catalysed by 2-succinyl-5-enolpyruvyl-6-hydroxy-3-cyclohexene-1-carboxylate synthase: menD (NWE55_13825).
Step 3: 2-Succinyl-5-enolpyruvyl-6-hydroxy-3-cyclohexene-1-carboxylate => (1R,6R)-6-Hydroxy-2-succinylcyclohexa-2,4-diene-1-carboxylate. Reaction R08166. No gene is listed for this step.
Step 4: (1R,6R)-6-Hydroxy-2-succinylcyclohexa-2,4-diene-1-carboxylate => 2-Succinylbenzoate. 2-Succinylbenzoate + H2O <=> (1R,6R)-6-Hydroxy-2-succinylcyclohexa-2,4-diene-1-carboxylate (R04031, EC 4.2.1.113). Catalysed by o-succinylbenzoate synthase: NWE55_15610.
Step 5: 2-Succinylbenzoate => 2-Succinylbenzoyl-CoA. ATP + 2-Succinylbenzoate + CoA <=> AMP + Diphosphate + 2-Succinylbenzoyl-CoA (R04030, EC 6.2.1.26). Catalysed by o-succinylbenzoate---CoA ligase: NWE55_02915.
Step 6: 2-Succinylbenzoyl-CoA => 1,4-Dihydroxy-2-naphthoyl-CoA. 2-Succinylbenzoyl-CoA <=> 1,4-Dihydroxy-2-naphthoyl-CoA + H2O (R07263, EC 4.1.3.36). Catalysed by naphthoate synthase: NWE55_15630.
Step 7: 1,4-Dihydroxy-2-naphthoyl-CoA => 1,4-Dihydroxy-2-naphthoate. 1,4-Dihydroxy-2-naphthoyl-CoA + H2O <=> 1,4-Dihydroxy-2-naphthoate + CoA (R07262, EC 3.1.2.28). Catalysed by 1,4-dihydroxy-2-naphthoyl-CoA hydrolase: NWE55_15955.
Step 8: 1,4-Dihydroxy-2-naphthoate + all-trans-Polyprenyl diphosphate => Demethylmenaquinol. all-trans-Polyprenyl diphosphate + 1,4-Dihydroxy-2-naphthoate <=> Demethylmenaquinol + Diphosphate + CO2 (R10757, EC 2.5.1.74). Catalysed by 1,4-dihydroxy-2-naphthoate polyprenyltransferase: menA (NWE55_15620).
Step 9: Demethylmenaquinol => Menaquinol. Demethylmenaquinol + S-Adenosyl-L-methionine <=> Menaquinol + S-Adenosyl-L-homocysteine (R09736, EC 2.1.1.163). Catalysed by demethylmenaquinone methyltransferase / 2-methoxy-6-polyprenyl-1,4-benzoquinol methylase: ubiE (NWE55_10160).

## Tetrahydrofolate biosynthesis, mediated by ribA and trpF, GTP => THF (module M00840, partly present)
Step 1: GTP => 2,5-Diamino-6-(5-phospho-D-ribosylamino)pyrimidin-4(3H)-one. Reaction R00425 (ribB), as in step 1 of module M00125.
Step 2: 2,5-Diamino-6-(5-phospho-D-ribosylamino)pyrimidin-4(3H)-one => Dihydroneopterin phosphate. Reaction R11072. No gene is listed for this step.
Step 3: Dihydroneopterin phosphate => 7,8-Dihydroneopterin. Reaction R04621. No gene is listed for this step.
Step 4: 7,8-Dihydroneopterin => 6-(Hydroxymethyl)-7,8-dihydropterin. 7,8-Dihydroneopterin <=> Glycolaldehyde + 6-(Hydroxymethyl)-7,8-dihydropterin (R03504, EC 4.1.2.25). Catalysed by 7,8-dihydroneopterin aldolase/epimerase/oxygenase: folB (NWE55_07280).
Step 5: 6-(Hydroxymethyl)-7,8-dihydropterin => 6-Hydroxymethyl-7,8-dihydropterin diphosphate. Reaction R03503. No gene is listed for this step.
Step 6: From the product of step 4: 6-(Hydroxymethyl)-7,8-dihydropterin => Dihydropteroate. 6-(Hydroxymethyl)-7,8-dihydropterin + 4-Aminobenzoate <=> Dihydropteroate + H2O (R03066, EC 2.5.1.15). Catalysed by dihydropteroate synthase: folP (NWE55_00490).
Step 7: From the product of step 5: 6-Hydroxymethyl-7,8-dihydropterin diphosphate => Dihydropteroate. 6-Hydroxymethyl-7,8-dihydropterin diphosphate + 4-Aminobenzoate <=> Diphosphate + Dihydropteroate (R03067, EC 2.5.1.15). Catalysed by dihydropteroate synthase: folP.
Step 8: Dihydropteroate => Dihydrofolate. ATP + Dihydropteroate + L-Glutamate <=> ADP + Orthophosphate + Dihydrofolate (R02237, EC 6.3.2.12, 6.3.2.17). Catalysed by dihydrofolate synthase / folylpolyglutamate synthase: NWE55_02700.
Step 9: Dihydrofolate <=> Tetrahydrofolate. Tetrahydrofolate + NAD+ <=> Dihydrofolate + NADH + H+ (R00936, EC 1.5.1.3). Catalysed by dihydrofolate reductase: NWE55_10245. Alternatively: Tetrahydrofolate + NADP+ <=> Dihydrofolate + NADPH + H+ (R00939, EC 1.5.1.3). Catalysed by dihydrofolate reductase: NWE55_10245.

## NAD biosynthesis, tryptophan => quinolinate => NAD (module M00912, partly present)
Step 1: L-Tryptophan => L-Formylkynurenine. L-Tryptophan + Oxygen <=> L-Formylkynurenine (R00678, EC 1.13.11.11). Catalysed by tryptophan 2,3-dioxygenase: NWE55_06670.
Step 2: L-Formylkynurenine => L-Kynurenine. Reaction R01959. No gene is listed for this step.
Step 3: L-Kynurenine => 3-Hydroxy-L-kynurenine. L-Kynurenine + Oxygen + NADPH + H+ <=> 3-Hydroxy-L-kynurenine + NADP+ + H2O (R01960, EC 1.14.13.9). Catalysed by kynurenine 3-monooxygenase: NWE55_10350.
Step 4: 3-Hydroxy-L-kynurenine => 3-Hydroxyanthranilate. 3-Hydroxy-L-kynurenine + H2O <=> 3-Hydroxyanthranilate + L-Alanine (R02668, EC 3.7.1.3). Catalysed by kynureninase: kynU (NWE55_01720), kynU (NWE55_10340).
Step 5: 3-Hydroxyanthranilate => 2-Amino-3-carboxymuconate semialdehyde. 3-Hydroxyanthranilate + Oxygen <=> 2-Amino-3-carboxymuconate semialdehyde (R02665, EC 1.13.11.6). Catalysed by 3-hydroxyanthranilate 3,4-dioxygenase: NWE55_07690.
Step 6: 2-Amino-3-carboxymuconate semialdehyde => Quinolinate. Quinolinate + H2O <=> 2-Amino-3-carboxymuconate semialdehyde (R04293). Non-enzymatic.
Step 7: Quinolinate => Nicotinate D-ribonucleotide. Nicotinate D-ribonucleotide + Diphosphate + CO2 <=> Quinolinate + 5-Phospho-alpha-D-ribose 1-diphosphate (R03348, EC 2.4.2.19). Catalysed by nicotinate-nucleotide pyrophosphorylase (carboxylating): nadC (NWE55_03685).
Step 8: Nicotinate D-ribonucleotide => Deamino-NAD+. ATP + Nicotinate D-ribonucleotide <=> Diphosphate + Deamino-NAD+ (R03005, EC 2.7.7.18). Catalysed by nicotinate-nucleotide adenylyltransferase: nadD (NWE55_07080).
Step 9: Deamino-NAD+ => NAD+. ATP + Deamino-NAD+ + Ammonia <=> AMP + Diphosphate + NAD+ (R00189, EC 6.3.1.5). Catalysed by NAD+ synthase: nadE (NWE55_08385).

## De novo pyrimidine biosynthesis, glutamine (+ PRPP) => UMP (module M00051, partly present)
Step 1: L-Glutamine => Carbamoyl phosphate. 2 ATP + L-Glutamine + HCO3- + H2O <=> 2 ADP + Orthophosphate + L-Glutamate + Carbamoyl phosphate (R00575, EC 6.3.5.5). Catalysed by carbamoyl-phosphate synthase large subunit: carB (NWE55_11655); carbamoyl-phosphate synthase small subunit: carA (NWE55_04655).
Step 2: Carbamoyl phosphate => N-Carbamoyl-L-aspartate. Carbamoyl phosphate + L-Aspartate <=> Orthophosphate + N-Carbamoyl-L-aspartate (R01397, EC 2.1.3.2). Catalysed by aspartate carbamoyltransferase catalytic subunit: NWE55_00545.
Step 3: N-Carbamoyl-L-aspartate => (S)-Dihydroorotate. (S)-Dihydroorotate + H2O <=> N-Carbamoyl-L-aspartate (R01993, EC 3.5.2.3). Catalysed by dihydroorotase: NWE55_00190, NWE55_05845.
Step 4: (S)-Dihydroorotate => Orotate. (S)-Dihydroorotate + Quinone <=> Orotate + Hydroquinone (R01868, EC 1.3.5.2). Catalysed by dihydroorotate dehydrogenase: NWE55_01285.
Step 5: Orotate + 5-Phospho-alpha-D-ribose 1-diphosphate => Orotidine 5'-phosphate. Orotidine 5'-phosphate + Diphosphate <=> Orotate + 5-Phospho-alpha-D-ribose 1-diphosphate (R01870, EC 2.4.2.10). Catalysed by orotate phosphoribosyltransferase: pyrE (NWE55_10740).
Step 6: Orotidine 5'-phosphate => UMP. Orotidine 5'-phosphate <=> UMP + CO2 (R00965, EC 4.1.1.23). Catalysed by orotidine-5'-phosphate decarboxylase: pyrF (NWE55_16355).

## Pantothenate biosynthesis, valine/L-aspartate => pantothenate (module M00119, partly present)
Step 1: L-Valine <=> 3-Methyl-2-oxobutanoic acid. L-Valine + 2-Oxoglutarate <=> 3-Methyl-2-oxobutanoic acid + L-Glutamate (R01214, EC 2.6.1.42). Catalysed by branched-chain amino acid aminotransferase: NWE55_01360, NWE55_11260.
Step 2: 3-Methyl-2-oxobutanoic acid => 2-Dehydropantoate. 5,10-Methylenetetrahydrofolate + 3-Methyl-2-oxobutanoic acid + H2O <=> Tetrahydrofolate + 2-Dehydropantoate (R01226, EC 2.1.2.11). Catalysed by 3-methyl-2-oxobutanoate hydroxymethyltransferase: panB (NWE55_02585).
Step 3: 2-Dehydropantoate => (R)-Pantoate. Reaction R02472. No gene is listed for this step.
Step 4: New starting compound: L-Aspartate => beta-Alanine. L-Aspartate <=> beta-Alanine + CO2 (R00489, EC 4.1.1.11). Catalysed by aspartate 1-decarboxylase: NWE55_06790.
Step 5: (R)-Pantoate + beta-Alanine => Pantothenate. ATP + (R)-Pantoate + beta-Alanine <=> AMP + Diphosphate + Pantothenate (R02473, EC 6.3.2.1). Catalysed by pantoate--beta-alanine ligase: panC (NWE55_06785).

## Thiamine biosynthesis, archaea, AIR (+ NAD+) => TMP/TPP (module M00896, partly present)
Step 1: Glycine + NAD+ => ADP-5-ethyl-4-methylthiazole-2-carboxylate. Reaction R12026. No gene is listed for this step.
Step 2: ADP-5-ethyl-4-methylthiazole-2-carboxylate => 2-(2-Carboxy-4-methylthiazol-5-yl)ethyl phosphate. Reaction R10711. No gene is listed for this step.
Step 3: New starting compound: Aminoimidazole ribotide => 4-Amino-2-methyl-5-(phosphooxymethyl)pyrimidine. Aminoimidazole ribotide + S-Adenosyl-L-methionine <=> 4-Amino-2-methyl-5-(phosphooxymethyl)pyrimidine + 5'-Deoxyadenosine + L-Methionine + Formate + CO (R03472, EC 4.1.99.17). Catalysed by phosphomethylpyrimidine synthase: thiC (NWE55_08705).
Step 4: 4-Amino-2-methyl-5-(phosphooxymethyl)pyrimidine => 4-Amino-5-hydroxymethyl-2-methylpyrimidine diphosphate. ATP + 4-Amino-2-methyl-5-(phosphooxymethyl)pyrimidine <=> ADP + 4-Amino-5-hydroxymethyl-2-methylpyrimidine diphosphate (R04509, EC 2.7.4.7). Catalysed by hydroxymethylpyrimidine/phosphomethylpyrimidine kinase: thiD (NWE55_13160).
Step 5: 4-Amino-5-hydroxymethyl-2-methylpyrimidine diphosphate + 2-(2-Carboxy-4-methylthiazol-5-yl)ethyl phosphate => Thiamin monophosphate. 4-Amino-5-hydroxymethyl-2-methylpyrimidine diphosphate + 2-(2-Carboxy-4-methylthiazol-5-yl)ethyl phosphate <=> Thiamin monophosphate + Diphosphate + CO2 (R10712, EC 2.5.1.3). Catalysed by thiamine-phosphate pyrophosphorylase: thiE (NWE55_13150).
Step 6: Thiamin monophosphate => Thiamin diphosphate. ATP + Thiamin monophosphate <=> ADP + Thiamin diphosphate (R00617, EC 2.7.4.16). Catalysed by thiamine-monophosphate kinase: thiL (NWE55_08240).

## Further reactions
- Malonyl-[acp] methyl ester => 3-Ketoglutaryl-[acp] methyl ester. Malonyl-[acp] methyl ester + Malonyl-[acyl-carrier protein] <=> 3-Ketoglutaryl-[acp] methyl ester + CO2 + Acyl-carrier protein (R10115, EC 2.3.1.179). Catalysed by 3-oxoacyl-[acyl-carrier-protein] synthase II: fabF (NWE55_08035).
- 3-Ketoglutaryl-[acp] methyl ester => 3-Hydroxyglutaryl-[acp] methyl ester. 3-Ketoglutaryl-[acp] methyl ester + NADPH + H+ <=> 3-Hydroxyglutaryl-[acp] methyl ester + NADP+ (R10116, EC 1.1.1.100). Catalysed by 3-oxoacyl-[acyl-carrier protein] reductase: fabG (NWE55_15785).
- Glutaryl-[acp] methyl ester => 3-Ketopimeloyl-[acp] methyl ester. Glutaryl-[acp] methyl ester + Malonyl-[acyl-carrier protein] <=> 3-Ketopimeloyl-[acp] methyl ester + CO2 + Acyl-carrier protein (R10119, EC 2.3.1.179). Catalysed by 3-oxoacyl-[acyl-carrier-protein] synthase II: fabF.
- 3-Ketopimeloyl-[acp] methyl ester => 3-Hydroxypimeloyl-[acp] methyl ester. 3-Ketopimeloyl-[acp] methyl ester + NADPH + H+ <=> 3-Hydroxypimeloyl-[acp] methyl ester + NADP+ (R10120, EC 1.1.1.100). Catalysed by 3-oxoacyl-[acyl-carrier protein] reductase: fabG.
- 2-Methoxy-6-all-trans-polyprenyl-1,4-benzoquinol => 5-Methoxy-2-methyl-3-(all-trans-polyprenyl)benzene-1,4-diol. S-Adenosyl-L-methionine + 2-Methoxy-6-all-trans-polyprenyl-1,4-benzoquinol <=> S-Adenosyl-L-homocysteine + 5-Methoxy-2-methyl-3-(all-trans-polyprenyl)benzene-1,4-diol (R09737, EC 2.1.1.201). Catalysed by demethylmenaquinone methyltransferase / 2-methoxy-6-polyprenyl-1,4-benzoquinol methylase: ubiE.
- Cob(II)yrinate a,c diamide => Adenosyl cobyrinate a,c diamide. 2 ATP + 2 Cob(II)yrinate a,c diamide + [Reduced NADPH---hemoprotein reductase] <=> 2 Triphosphate + 2 Adenosyl cobyrinate a,c diamide + [Oxidized NADPH---hemoprotein reductase] (R12184, EC 2.5.1.17). Catalysed by cob(I)alamin adenosyltransferase: NWE55_10865.
- Dimethylbenzimidazole => N1-(5-Phospho-alpha-D-ribosyl)-5,6-dimethylbenzimidazole. Nicotinate D-ribonucleotide + Dimethylbenzimidazole <=> Nicotinate + N1-(5-Phospho-alpha-D-ribosyl)-5,6-dimethylbenzimidazole + H+ (R04148, EC 2.4.2.21). Catalysed by nicotinate-nucleotide--dimethylbenzimidazole phosphoribosyltransferase: cobT (NWE55_11365).
- Adenosine-GDP-cobinamide + alpha-Ribazole => Cobamide coenzyme. Cobamide coenzyme + GMP <=> Adenosine-GDP-cobinamide + alpha-Ribazole (R05223, EC 2.7.8.26). Catalysed by adenosylcobinamide-GDP ribazoletransferase: NWE55_11360.
- Coproporphyrin III => Fe-coproporphyrin III. Fe-coproporphyrin III + 2 H+ <=> Coproporphyrin III + Fe2+ (R11329, EC 4.99.1.9). Catalysed by protoporphyrin/coproporphyrin ferrochelatase: hemH.
- D-Fructose 6-phosphate => D-Mannose 6-phosphate. D-Mannose 6-phosphate <=> D-Fructose 6-phosphate (R00772, EC 5.3.1.8). Catalysed by mannose-6-phosphate isomerase: NWE55_03500.
- UDP-glucose => UDP-glucuronate. UDP-glucose + H2O + 2 NAD+ <=> UDP-glucuronate + 2 NADH + 2 H+ (R00286, EC 1.1.1.22). Catalysed by UDPglucose 6-dehydrogenase: NWE55_13080.
- 2-Oxo-3-hydroxy-4-phosphobutanoate <=> O-Phospho-4-hydroxy-L-threonine. O-Phospho-4-hydroxy-L-threonine + 2-Oxoglutarate <=> 2-Oxo-3-hydroxy-4-phosphobutanoate + L-Glutamate (R05085, EC 2.6.1.52). Catalysed by phosphoserine aminotransferase: serC (NWE55_11720).
- 3-Amino-2-oxopropyl phosphate => Pyridoxine phosphate. 3-Amino-2-oxopropyl phosphate + 1-Deoxy-D-xylulose 5-phosphate <=> Pyridoxine phosphate + Orthophosphate + 2 H2O (R05838, EC 2.6.99.2). Catalysed by pyridoxine 5-phosphate synthase: NWE55_09850.
- Pyridoxine phosphate => Pyridoxal phosphate. Pyridoxine phosphate + Oxygen <=> Hydrogen peroxide + Pyridoxal phosphate (R00278, EC 1.4.3.5). Catalysed by pyridoxamine 5'-phosphate oxidase: pdxH (NWE55_00530).
- Thiamine => Thiamin diphosphate. ATP + Thiamine <=> AMP + Thiamin diphosphate (R00619, EC 2.7.6.2). Catalysed by thiamine pyrophosphokinase: NWE55_15710.
- Dethiobiotin => Biotin. Dethiobiotin + Sulfur donor + 2 S-Adenosyl-L-methionine + 2 e- + 2 H+ <=> Biotin + 2 L-Methionine + 2 5'-Deoxyadenosine (R01078, EC 2.8.1.6). Catalysed by biotin synthase: bioB (NWE55_13935).
- Chorismate => 4-Amino-4-deoxychorismate. Chorismate + L-Glutamine <=> 4-Amino-4-deoxychorismate + L-Glutamate (R01716, EC 2.6.1.85). Catalysed by para-aminobenzoate synthetase component I: NWE55_01195.
- Phylloquinone => Phylloquinol. Phylloquinone + NADH + H+ <=> Phylloquinol + NAD+ (R03816, EC 1.6.5.2). Catalysed by NAD(P)H dehydrogenase (quinone): NWE55_07235.
- Heme => Heme O. Heme + H2O + trans,trans-Farnesyl diphosphate <=> Heme O + Diphosphate (R07411, EC 2.5.1.141). Catalysed by heme o synthase: cyoE (NWE55_09720).
- GTP => 7,8-Dihydroneopterin 3'-triphosphate. GTP + H2O <=> 7,8-Dihydroneopterin 3'-triphosphate + Formate (R00424, EC 3.5.4.16). Catalysed by GTP cyclohydrolase IA: folE (NWE55_15085).
- 7,8-Dihydroneopterin 3'-triphosphate => 6-Pyruvoyltetrahydropterin. 7,8-Dihydroneopterin 3'-triphosphate <=> 6-Pyruvoyltetrahydropterin + Triphosphate (R04286, EC 4.2.3.12). Catalysed by 6-pyruvoyltetrahydropterin/6-carboxytetrahydropterin synthase: NWE55_03505, NWE55_06290.
- 4-Methyl-5-(2-phosphooxyethyl)thiazole + 4-Amino-5-hydroxymethyl-2-methylpyrimidine diphosphate => Thiamin monophosphate. 4-Amino-5-hydroxymethyl-2-methylpyrimidine diphosphate + 4-Methyl-5-(2-phosphooxyethyl)thiazole <=> Diphosphate + Thiamin monophosphate (R03223, EC 2.5.1.3). Catalysed by thiamine-phosphate pyrophosphorylase: thiE.
- Menaquinone => Menaquinol. Menaquinone + H+ + NADH <=> Menaquinol + NAD+ (R02964, EC 1.6.5.2). Catalysed by NAD(P)H dehydrogenase (quinone): NWE55_07235.
- NAD+ => NADP+. ATP + NAD+ <=> ADP + NADP+ (R00104, EC 2.7.1.23). Catalysed by NAD+ kinase: NWE55_09840.
- Dihydrofolate <=> Folate. Dihydrofolate + NAD+ <=> Folate + NADH + H+ (R02235, EC 1.5.1.3). Catalysed by dihydrofolate reductase: NWE55_10245.
- Folate => Tetrahydrofolate. Tetrahydrofolate + 2 NAD+ <=> Folate + 2 NADH + 2 H+ (R00937, EC 1.5.1.3). Catalysed by dihydrofolate reductase: NWE55_10245.
- Tetrahydrofolate <=> THF-L-glutamate. ATP + Tetrahydrofolate + L-Glutamate <=> ADP + Orthophosphate + THF-L-glutamate (R00942, EC 6.3.2.17). Catalysed by dihydrofolate synthase / folylpolyglutamate synthase: NWE55_02700.
- Folate => Tetrahydrofolate. Tetrahydrofolate + 2 NADP+ <=> Folate + 2 NADPH + 2 H+ (R00940, EC 1.5.1.3). Catalysed by dihydrofolate reductase: NWE55_10245.
- Dihydrofolate <=> Folate. Dihydrofolate + NADP+ <=> Folate + NADPH + H+ (R02236, EC 1.5.1.3). Catalysed by dihydrofolate reductase: NWE55_10245.
- Thiamine => 5-(2-Hydroxyethyl)-4-methylthiazole + 4-Amino-5-hydroxymethyl-2-methylpyrimidine. Thiamine + H2O <=> 4-Amino-5-hydroxymethyl-2-methylpyrimidine + 5-(2-Hydroxyethyl)-4-methylthiazole + H+ (R02133, EC 3.5.99.2). Catalysed by thiaminase (transcriptional activator TenA): NWE55_13155.
- 4-Amino-5-hydroxymethyl-2-methylpyrimidine => 4-Amino-2-methyl-5-(phosphooxymethyl)pyrimidine. ATP + 4-Amino-5-hydroxymethyl-2-methylpyrimidine <=> ADP + 4-Amino-2-methyl-5-(phosphooxymethyl)pyrimidine (R03471, EC 2.7.1.49). Catalysed by hydroxymethylpyrimidine/phosphomethylpyrimidine kinase: thiD.
- 5-(2-Hydroxyethyl)-4-methylthiazole => 4-Methyl-5-(2-phosphooxyethyl)thiazole. ATP + 5-(2-Hydroxyethyl)-4-methylthiazole <=> ADP + 4-Methyl-5-(2-phosphooxyethyl)thiazole (R04448, EC 2.7.1.50). Catalysed by hydroxyethylthiazole kinase: thiM (NWE55_13145).
- Enzyme N6-(dihydrolipoyl)lysine <=> Enzyme N6-(lipoyl)lysine. Enzyme N6-(dihydrolipoyl)lysine + NAD+ <=> Enzyme N6-(lipoyl)lysine + NADH + H+ (R07618, EC 1.8.1.4). Catalysed by dihydrolipoyl dehydrogenase: lpdA (NWE55_10800), lpdA (NWE55_15695).
- Pyridoxal <=> Pyridoxal phosphate. ATP + Pyridoxal <=> ADP + Pyridoxal phosphate (R00174, EC 2.7.1.35). Catalysed by pyridoxine kinase: pdxY (NWE55_02520).
- L-Methionine => S-Adenosyl-L-methionine. Orthophosphate + Diphosphate + S-Adenosyl-L-methionine <=> ATP + L-Methionine + H2O (R00177, EC 2.5.1.6). Catalysed by S-adenosylmethionine synthetase: metK (NWE55_12205).
- Nicotinamide => Nicotinate. Nicotinamide + H2O <=> Nicotinate + Ammonia (R01268, EC 3.5.1.19). Catalysed by nicotinamidase/pyrazinamidase: pncA (NWE55_15725).
- Nicotinate => Nicotinate D-ribonucleotide. Nicotinate D-ribonucleotide + Diphosphate + ADP + Orthophosphate <=> Nicotinate + 5-Phospho-alpha-D-ribose 1-diphosphate + ATP + H2O + H+ (R01724, EC 6.3.4.21). Catalysed by nicotinate phosphoribosyltransferase: pncB (NWE55_02900).
- Cob(I)alamin => Cobamide coenzyme. ATP + Cob(I)alamin <=> Triphosphate + Cobamide coenzyme (R01492, EC 2.5.1.17). Catalysed by cob(I)alamin adenosyltransferase: NWE55_10865.
- Pyridoxine <=> Pyridoxine phosphate. ATP + Pyridoxine <=> ADP + Pyridoxine phosphate (R01909, EC 2.7.1.35). Catalysed by pyridoxine kinase: pdxY.
- 3-(4-Hydroxyphenyl)pyruvate => Homogentisate. 3-(4-Hydroxyphenyl)pyruvate + Oxygen <=> Homogentisate + CO2 (R02521, EC 1.13.11.27). Catalysed by 4-hydroxyphenylpyruvate dioxygenase: hppD (NWE55_06680).
- L-Cysteine => [Enzyme]-S-sulfanylcysteine. [Enzyme]-cysteine + L-Cysteine <=> [Enzyme]-S-sulfanylcysteine + L-Alanine (R07460, EC 2.8.1.7). Catalysed by cysteine desulfurase: NWE55_00460, NWE55_01795.
- 7,8-Dihydrobiopterin => Tetrahydrobiopterin. Tetrahydrobiopterin + NADP+ <=> 7,8-Dihydrobiopterin + NADPH + H+ (R11765, EC 1.5.1.3). Catalysed by dihydrofolate reductase: NWE55_10245.
- THF-polyglutamate <=> THF-polyglutamate. ATP + THF-polyglutamate(n) + L-Glutamate <=> ADP + Orthophosphate + THF-polyglutamate(n+1) (R04241, EC 6.3.2.17). Catalysed by dihydrofolate synthase / folylpolyglutamate synthase: NWE55_02700.

## Modules complete in this genome
- Adenine ribonucleotide biosynthesis, IMP => ADP,ATP (M00049)
- Pyrimidine ribonucleotide biosynthesis, UMP => UDP/UTP,CDP/CTP (M00052)
- C1-unit interconversion, prokaryotes (M00140)
- Coenzyme A biosynthesis, pantothenate => CoA (M00120)
- Heme biosynthesis, plants and bacteria, glutamate => heme (M00121)
- Lipoic acid biosynthesis, plants and bacteria, octanoyl-ACP => dihydrolipoyl-E2/H (M00881)
